One subsystem of 1512.95 (emmamglass/ProbioticsAndWomensHealth), a genome-scale metabolic model of [Clostridium] symbiosum: 28 reactions and 48 genes.
The model file names no subsystems; reactions are grouped by the subsystem or pathway that their identifiers have in BiGG, VMH, KEGG or MetaCyc, so a group may be only a fragment of its pathway.
The model names genes by KEGG entries, such as lacy:A4V08_33905. These are probably homologs, not this organism's own genes.

1. Aspartate Kinase, EC 2.7.2.4
   ATP + L-Aspartate <-> 4-Phospho-L-aspartate + ADP  (cytosol)
   Genes: lacy:A4V08_33905 or cso:CLS_37270

2. Aspartate-Semialdehyde Dehydrogenase, EC 1.2.1.11
   NADPH + H+ + 4-Phospho-L-aspartate <-> L-Aspartate4-semialdehyde + NADP + Phosphate  (cytosol)
   Genes: cso:CLS_27950 or kci:CKCE_0405

3. Homoserine Dehydrogenase, EC 1.1.1.3
   L-Homoserine + NAD <-> NADH + H+ + L-Aspartate4-semialdehyde  (cytosol)
   Genes: cso:CLS_37260

4. Homoserine Dehydrogenase, EC 1.1.1.3
   NADP + L-Homoserine <-> NADPH + H+ + L-Aspartate4-semialdehyde  (cytosol)
   Genes: cso:CLS_37260

5. L-2,4-diaminobutyrate:2-oxoglutarate 4-aminotransferase, EC 2.6.1.-, 2.6.1.76
   L-Glutamate + L-Aspartate4-semialdehyde <-> 2-Oxoglutarate + L-2,4-Diaminobutyrate  (cytosol)
   Genes: bps:BPSS1635

6. Glycine Transaminase, EC 2.6.1.4, 2.6.1.44
   L-Glutamate + Glyoxalate <-> 2-Oxoglutarate + Glycine  (cytosol)
   Genes: lej:ETW24_21895

7. 3Php Transaminase, EC 2.6.1.52
   2-Oxoglutarate + phosphoserine <-> L-Glutamate + 3-Phosphonooxypyruvate  (cytosol)
   Genes: cso:CLS_14100

8. Phosphoglycerate Dehydrogenase, EC 1.1.1.95
   3-Phosphoglycerate + NAD <-> 3-Phosphonooxypyruvate + NADH + H+  (cytosol)
   Genes: afn:Acfer_0073 or gfe:Gferi_09710 or bprm:CL3_10170 or cso:CLS_00480 or capr:EQM14_04695 or cso:CLS_14110 or bprs:CK3_34440

9. Rxn0-5234.M.Chlamyexp.L-Allo-Threonine, EC 4.1.2.48, 4.1.2.49, 4.1.2.5
   L-Allothreonine <-> Glycine + Acetaldehyde  (cytosol)
   Genes: csh:Closa_0799

10. Threonine Aldolase, EC 4.1.2.5
   L-Threonine <-> Glycine + Acetaldehyde  (cytosol)
   Genes: csh:Closa_0799

11. 5,10-Methylenetetrahydrofolate:glycine hydroxymethyltransferase, EC 2.1.2.1
   L-Serine + Tetrahydrofolate <-> H2O + Glycine + 5-10-Methylenetetrahydrofolate  (cytosol)
   Genes: fnc:HMPREF0946_01282

12. Serine--Glyoxylate Aminotransferase, EC 2.6.1.45
   Glyoxalate + L-Serine <-> Glycine + Hydroxypyruvate  (cytosol)
   Genes: lej:ETW24_21895

13. Glycine-Cleavage Complex (Lipoylprotein), Mitochondrial, EC 1.4.4.2
   Glycine + H+ + Lipoylprotein <-> CO2 + S-Aminomethyldihydrolipoylprotein  (cytosol)
   Genes: cso:CLS_09070 or ova:OBV_04750

14. S-Aminomethyldihydrolipoylprotein:(6S)-Tetrahydrofolate Aminomethyltransferase (Ammonia-Forming), EC 2.1.2.10
   S-Aminomethyldihydrolipoylprotein + Tetrahydrofolate <-> NH3 + 5-10-Methylenetetrahydrofolate + Dihydrolipolprotein  (cytosol)
   Genes: lne:FZC33_26180

15. dihydrolipoylprotein:NAD+ oxidoreductase, EC 1.8.1.4
   Dihydrolipolprotein + NAD <-> Lipoylprotein + NADH + H+  (cytosol)
   Genes: csh:Closa_2861

16. D-Glycerate Dehydrogenase, EC 1.1.1.79, 1.1.1.81
   NADP + Glycerate <-> Hydroxypyruvate + NADPH + H+  (cytosol)
   Genes: pphr:APZ00_09830

17. D-Glycerate Dehydrogenase, EC 1.1.1.26, 1.1.1.29, 1.1.1.81
   NAD + Glycerate <-> NADH + H+ + Hydroxypyruvate  (cytosol)
   Genes: pphr:APZ00_09830 or lacy:A4V08_19455 or capr:EQM14_11305 or csci:HDCHBGLK_00710

18. Serine--Pyruvate Aminotransferase, EC 2.6.1.51
   Pyruvate + L-Serine <-> L-Alanine + Hydroxypyruvate  (cytosol)
   Genes: lej:ETW24_21895

19. N2-acetyl-L-2,4-diaminobutanoate amidohydrolase, EC 3.5.1.-, 3.5.1.125
   (2S)-2-acetamido-4-aminobutanoate + H2O <-> L-2,4-Diaminobutyrate + Acetate  (cytosol)
   Genes: paur:FGL86_17270 or mam:Mesau_05392 or daa:AKL17_0185 or pbk:Back11_62870 or gms:SOIL9_12590 or haa:A5892_06420

20. L-O-Phosphoserine phosphohydrolase, EC 3.1.3.3
   phosphoserine + H2O -> Phosphate + L-Serine  (cytosol)
   Genes: tpz:Tph_c26380 or gah:GAH_00536

21. L-Serine Ammonia-Lyase, EC 4.2.1.13, 4.3.1.17, 4.3.1.19
   L-Serine -> NH3 + Pyruvate  (cytosol)
   Genes: cso:CLS_24610 or lgy:T479_02580 or cso:CLS_04450 or cso:CLS_04440

22. Tryptophan Synthase, EC 4.2.1.20
   L-Serine + Indoleglycerol phosphate <-> H2O + L-Tryptophan + Glyceraldehyde3-phosphate  (cytosol)
   Genes: rum:CK1_37610 or rum:CK1_37600 or cbol:CGC65_30345

23. Creatine amidinohydrolase, EC 3.5.3.3
   Creatine + H2O -> Urea + Sarcosine  (cytosol)
   Genes: suam:BOO69_10895 or djj:COP05_06865

24. SARCOX-RXN, EC 1.5.3.1
   Sarcosine + H2O + O2 -> Formaldehyde + H2O2 + Glycine  (cytosol)
   Genes: ctc:CTC_02435

25. O-Phospho-L-homoserine phospho-lyase (adding water), EC 4.2.3.1, 4.2.99.2
   O-Phospho-L-homoserine + H2O -> Phosphate + L-Threonine  (cytosol)
   Genes: tpaf:A3L08_04545 or cso:CLS_13690

26. L-serine dehydratase, EC 4.3.1.19
   L-Threonine -> NH3 + 2-Oxobutyrate  (cytosol)
   Genes: cso:CLS_24610 or lgy:T479_02580

27. R09800, EC 3.5.4.44
   Ectoine + H2O <-> (2S)-2-acetamido-4-aminobutanoate  (cytosol)
   Genes: rel:REMIM1_PC00148 or hel:HELO_3665

28. D-Serine Ammonia-Lyase, EC 4.3.1.18
   D-Serine -> NH3 + Pyruvate  (cytosol)
   Genes: csci:HDCHBGLK_02457

Genes: lacy:A4V08_33905, cso:CLS_37270, cso:CLS_24610, lgy:T479_02580, cso:CLS_04450, cso:CLS_04440, cso:CLS_27950, kci:CKCE_0405, afn:Acfer_0073, gfe:Gferi_09710, bprm:CL3_10170, cso:CLS_00480, capr:EQM14_04695, cso:CLS_14110, bprs:CK3_34440, tpz:Tph_c26380, gah:GAH_00536, paur:FGL86_17270, mam:Mesau_05392, daa:AKL17_0185, pbk:Back11_62870, gms:SOIL9_12590, haa:A5892_06420, ctc:CTC_02435, csh:Closa_2861, lne:FZC33_26180, suam:BOO69_10895, djj:COP05_06865, tpaf:A3L08_04545, cso:CLS_13690, pphr:APZ00_09830, lacy:A4V08_19455, capr:EQM14_11305, csci:HDCHBGLK_00710, csh:Closa_0799, fnc:HMPREF0946_01282, rel:REMIM1_PC00148, hel:HELO_3665, lej:ETW24_21895, cso:CLS_37260, cso:CLS_14100, rum:CK1_37610, rum:CK1_37600, cbol:CGC65_30345, bps:BPSS1635, cso:CLS_09070, ova:OBV_04750, csci:HDCHBGLK_02457

Subsystem: Glycine, serine and threonine metabolism